Transport, extracellular in Enterococcus faecalis A 2 1 (part 1 of 2)
Subsystem of AGORA2 Enterococcus faecalis A 2 1, a genome-scale metabolic model of Enterococcus faecalis A 2 1, version 2.01. It holds 173 reactions and 182 genes.

- 1,5-Diaminopentane [cytosol] → 1,5-Diaminopentane [extracellular space]. 1,5-Diaminopentane (cadaverine) export, no gene assigned.
- 2-Oxobutanoate [extracellular space] + H+ [extracellular space] ⇌ 2-Oxobutanoate [cytosol] + H+ [cytosol]. 2-Oxobutanoate transport via proton symport, reversible, no gene assigned.
- 4-Aminobenzoate [extracellular space] + H+ [extracellular space] → 4-Aminobenzoate [cytosol] + H+ [cytosol]. 4-aminobenzoic acid transport via proton symport, no gene assigned.
- 5-Fluorouracil [extracellular space] ⇌ 5-Fluorouracil [cytosol]. 5-Fluorouracil transport via Faciliated Diffusion, no gene assigned.
- Acetaldehyde [extracellular space] ⇌ Acetaldehyde [cytosol]. Acetaldehyde Reversible Transport, no gene assigned.
- N-acetyl-D-glucosamine [extracellular space] + H+ [extracellular space] → N-acetyl-D-glucosamine [cytosol] + H+ [cytosol]. N-acetylglucosamine transport via proton symport irreversible, no gene assigned.
- N-acetyl-D-glucosamine [extracellular space] + Phosphoenolpyruvate [cytosol] → N-acetyl-D-glucosamine 6-phosphate(2-) [cytosol] + Pyruvate [cytosol]. N-Acetyl-D-glucosamine transport via PEP:Pyr PTS (EC 2.7.1.69), encoded by (WUC_RS06175 or WUC_RS06180 or WUC_RS10595) and (WUC_RS10595 or WUC_RS06175 or WUC_RS06180) and unknown gene and WUC_RS06685.
- H+ [extracellular space] + Pyruvate [extracellular space] ⇌ H+ [cytosol] + Pyruvate [cytosol]. Transport of Pyruvate Reversible via Proton Symport, no gene assigned.
- (R)-Acetoin [extracellular space] ⇌ (R)-Acetoin [cytosol]. R acetoin diffusion, no gene assigned.
- Acetate [extracellular space] ⇌ Acetate [cytosol]. acetate transporter, no gene assigned.
- Adenine [extracellular space] + H+ [extracellular space] → Adenine [cytosol] + H+ [cytosol]. adenine transport in via proton symport, no gene assigned.
- Adenosine [extracellular space] + H+ [extracellular space] ⇌ Adenosine [cytosol] + H+ [cytosol]. Adenosine Transport Cnt3, no gene assigned.
- Adenosylcobalamin [extracellular space] + ATP [cytosol] + H2O [cytosol] → Adenosylcobalamin [cytosol] + ADP [cytosol] + H+ [cytosol] + phosphate [cytosol]. Adenosylcobalamin transport via ABC system, encoded by 1169245.3.1508_54.peg or 1169245.3.1509_56.peg.
- L-alanyl-L-aspartate [extracellular space] + ATP [cytosol] + H2O [cytosol] → ADP [cytosol] + L-alanyl-L-aspartate [cytosol] + H+ [cytosol] + phosphate [cytosol]. L-alanyl-L-aspartate transport via ABC system, encoded by (WUC_RS17385 or WUC_RS07575) or (WUC_RS17375 or WUC_RS07565) or (WUC_RS07570 or WUC_RS17390) or (WUC_RS06270 or WUC_RS06275 or WUC_RS07550 or WUC_RS15875 or WUC_RS17090 or WUC_RS07140 or WUC_RS17285 or WUC_RS04145 or WUC_RS10585 or WUC_RS08705 or WUC_RS17370 or WUC_RS12230).
- L-alanyl-L-glutamine [extracellular space] + ATP [cytosol] + H2O [cytosol] → ADP [cytosol] + L-alanyl-L-glutamine [cytosol] + H+ [cytosol] + phosphate [cytosol]. L-alanyl-L-glutamine transport via ABC system, encoded by (WUC_RS17385 or WUC_RS07575) or (WUC_RS17375 or WUC_RS07565) or (WUC_RS07570 or WUC_RS17390) or (WUC_RS10585 or WUC_RS08705 or WUC_RS12230 or WUC_RS17370 or WUC_RS04145 or WUC_RS17285 or WUC_RS07140 or WUC_RS17090 or WUC_RS15875 or WUC_RS06270 or WUC_RS06275 or WUC_RS07550).
- L-alanyl-L-glutamate [extracellular space] + ATP [cytosol] + H2O [cytosol] → ADP [cytosol] + L-alanyl-L-glutamate [cytosol] + H+ [cytosol] + phosphate [cytosol]. L-alanyl-L-glutamate transport via ABC system, encoded by (WUC_RS17385 or WUC_RS07575) or (WUC_RS07565 or WUC_RS17375) or (WUC_RS17390 or WUC_RS07570) or (WUC_RS04145 or WUC_RS17285 or WUC_RS07140 or WUC_RS17370 or WUC_RS12230 or WUC_RS08705 or WUC_RS10585 or WUC_RS07550 or WUC_RS06270 or WUC_RS06275 or WUC_RS15875 or WUC_RS17090).
- L-alanylglycine [extracellular space] + ATP [cytosol] + H2O [cytosol] → ADP [cytosol] + L-alanylglycine [cytosol] + H+ [cytosol] + phosphate [cytosol]. L-alanylglycine transport via ABC system, encoded by (WUC_RS17385 or WUC_RS07575) or (WUC_RS07565 or WUC_RS17375) or (WUC_RS17390 or WUC_RS07570) or (WUC_RS17370 or WUC_RS12230 or WUC_RS10585 or WUC_RS08705 or WUC_RS17285 or WUC_RS07140 or WUC_RS04145 or WUC_RS15875 or WUC_RS17090 or WUC_RS07550 or WUC_RS06270 or WUC_RS06275).
- L-alanyl-L-histidine [extracellular space] + ATP [cytosol] + H2O [cytosol] → ADP [cytosol] + L-alanyl-L-histidine [cytosol] + H+ [cytosol] + phosphate [cytosol]. L-alanyl-L-histidine transport via ABC system, encoded by (WUC_RS17385 or WUC_RS07575) or (WUC_RS17375 or WUC_RS07565) or (WUC_RS17390 or WUC_RS07570) or (WUC_RS17090 or WUC_RS15875 or WUC_RS07550 or WUC_RS06270 or WUC_RS06275 or WUC_RS12230 or WUC_RS17370 or WUC_RS10585 or WUC_RS08705 or WUC_RS17285 or WUC_RS04145 or WUC_RS07140).
- L-alanyl-L-leucine [extracellular space] + ATP [cytosol] + H2O [cytosol] → ADP [cytosol] + L-alanyl-L-leucine [cytosol] + H+ [cytosol] + phosphate [cytosol]. L-alanyl-L-leucine transport via ABC system, encoded by (WUC_RS07575 or WUC_RS17385) or (WUC_RS07565 or WUC_RS17375) or (WUC_RS17390 or WUC_RS07570) or (WUC_RS07550 or WUC_RS06270 or WUC_RS06275 or WUC_RS17090 or WUC_RS15875 or WUC_RS04145 or WUC_RS17285 or WUC_RS07140 or WUC_RS12230 or WUC_RS17370 or WUC_RS10585 or WUC_RS08705).
- L-alanine [extracellular space] ⇌ L-alanine [cytosol]. Transport of Alanine via Pat4, encoded by 1169245.3.1042.peg.
- L-alanyl-L-threonine [extracellular space] + ATP [cytosol] + H2O [cytosol] → ADP [cytosol] + L-alanyl-L-threonine [cytosol] + H+ [cytosol] + phosphate [cytosol]. L-alanyl-L-threonine transport via ABC system, encoded by (WUC_RS07575 or WUC_RS17385) or (WUC_RS17375 or WUC_RS07565) or (WUC_RS17390 or WUC_RS07570) or (WUC_RS17370 or WUC_RS12230 or WUC_RS08705 or WUC_RS10585 or WUC_RS07140 or WUC_RS17285 or WUC_RS04145 or WUC_RS15875 or WUC_RS17090 or WUC_RS07550 or WUC_RS06270 or WUC_RS06275).
- Allantoin [extracellular space] + H+ [extracellular space] ⇌ Allantoin [cytosol] + H+ [cytosol]. Allatoin transport in via proton symport, encoded by WUC_RS18120 or WUC_RS16870.
- Arbutin [extracellular space] + Phosphoenolpyruvate [cytosol] → Arbutin 6-phosphate [cytosol] + Pyruvate [cytosol]. arbutin transport via PEP:Pyr PTS, encoded by (WUC_RS11055 or WUC_RS15295 or WUC_RS05040) and unknown gene and WUC_RS06685 and (WUC_RS11055 or WUC_RS15295 or WUC_RS05040) and (WUC_RS05040 or WUC_RS15295 or WUC_RS11055).
- L-arabinose [extracellular space] + ATP [cytosol] + H2O [cytosol] → ADP [cytosol] + L-arabinose [cytosol] + H+ [cytosol] + phosphate [cytosol]. L-arabinose transport via ABC system (EC 3.6.3.17), encoded by (WUC_RS14170 and WUC_RS14175 and WUC_RS14180) or WUC_RS07705.
- L-arginine [extracellular space] + ATP [cytosol] + H2O [cytosol] → ADP [cytosol] + L-arginine [cytosol] + H+ [cytosol] + phosphate [cytosol]. L-arginine transport via ABC system (EC 3.6.3.21), encoded by 1169245.3.776_30.peg.
- L-arginine [extracellular space] + Ornithine [cytosol] ⇌ L-arginine [cytosol] + Ornithine [extracellular space]. Y+Lat2 Utilized Transport, encoded by 1169245.3.158.peg.
- L-arginine [extracellular space] + H+ [extracellular space] → L-arginine [cytosol] + H+ [cytosol]. L arginine transport in via proton symport, no gene assigned.
- Arsenobetaine [extracellular space] + ATP [cytosol] + H2O [cytosol] → ADP [cytosol] + Arsenobetaine [cytosol] + H+ [cytosol] + phosphate [cytosol]. arsenobetaine transport in via ABC system, encoded by WUC_RS15490 and WUC_RS15485 and WUC_RS15490.
- L-asparagine [extracellular space] + H+ [extracellular space] ⇌ L-asparagine [cytosol] + H+ [cytosol]. L-asparagine reversible transport via proton symport, no gene assigned.
- L-aspartate [extracellular space] + H+ [extracellular space] ⇌ L-aspartate [cytosol] + H+ [cytosol]. L-aspartate reversible transport via proton symport, no gene assigned.
- calcium(2+) [extracellular space] + H+ [cytosol] → calcium(2+) [cytosol] + H+ [extracellular space]. Calcium transport via proton antiport, irreversible, no gene assigned.
- ATP [cytosol] + Cob(I)alamin [extracellular space] + H2O [cytosol] → ADP [cytosol] + Cob(I)alamin [cytosol] + H+ [cytosol] + phosphate [cytosol]. Cob(1)alamin transport via ABC system (EC 3.6.3.33), encoded by unknown gene and WUC_RS11230 and WUC_RS11235 and WUC_RS11240.
- ATP [cytosol] + Cob(II)alamin [extracellular space] + H2O [cytosol] → ADP [cytosol] + Cob(II)alamin [cytosol] + H+ [cytosol] + phosphate [cytosol]. Cob(II)alamin transport via ABC system, encoded by WUC_RS11235 and WUC_RS11230 and WUC_RS11240.
- ATP [cytosol] + Cadmium [cytosol] + H2O [cytosol] → ADP [cytosol] + Cadmium [extracellular space] + H+ [cytosol] + phosphate [cytosol]. cadmium transport out via ABC system (EC 3.6.3.3, 3.6.3.46), encoded by WUC_RS07390 or WUC_RS06910 or WUC_RS15415 or WUC_RS10380.
- cellobiose [extracellular space] + Phosphoenolpyruvate [cytosol] → 6-Phospho-beta-D-glucosyl-(1,4)-D-glucose [cytosol] + Pyruvate [cytosol]. cellobiose transport via PEPPyr PTS, encoded by (WUC_RS08405 and (WUC_RS12405 or WUC_RS10685 or WUC_RS08410 or WUC_RS05930 or WUC_RS05150 or WUC_RS09180 or WUC_RS07220 or WUC_RS08380)) or (WUC_RS08375 or WUC_RS08400 or WUC_RS12125 or WUC_RS09175).
- ATP [cytosol] + L-cysteinylglycine [extracellular space] + H2O [cytosol] → ADP [cytosol] + L-cysteinylglycine [cytosol] + H+ [cytosol] + phosphate [cytosol]. L-cysteinylglycine transport via ABC system, encoded by (WUC_RS17385 or WUC_RS07575) or (WUC_RS17375 or WUC_RS07565) or (WUC_RS07570 or WUC_RS17390) or (WUC_RS17370 or WUC_RS12230 or WUC_RS10585 or WUC_RS08705 or WUC_RS17285 or WUC_RS07140 or WUC_RS04145 or WUC_RS15875 or WUC_RS17090 or WUC_RS07550 or WUC_RS06270 or WUC_RS06275).
- ATP [cytosol] + Choline [extracellular space] + H2O [cytosol] → ADP [cytosol] + Choline [cytosol] + H+ [cytosol] + phosphate [cytosol]. choline transport via ABC system, encoded by WUC_RS07345 and WUC_RS07350 and WUC_RS07340 and WUC_RS07355.
- ATP [cytosol] + Choline sulfate [extracellular space] + H2O [cytosol] → ADP [cytosol] + Choline sulfate [cytosol] + H+ [cytosol] + phosphate [cytosol]. Choline ABC transport, encoded by WUC_RS07345 and WUC_RS07350 and WUC_RS07340 and WUC_RS07355.
- Citrate [extracellular space] + H+ [extracellular space] → Citrate [cytosol] + H+ [cytosol]. citrate transport in via proton symport, no gene assigned.
- CO2 [extracellular space] ⇌ CO2 [cytosol]. CO2 Transporter via Diffusion, no gene assigned.
- Co2+ [cytosol] ⇌ Co2+ [extracellular space]. cobalt transport in/out via permease (no H+), encoded by WUC_RS08250.
- ATP [cytosol] + L-Carnitine [extracellular space] + H2O [cytosol] → ADP [cytosol] + L-Carnitine [cytosol] + H+ [cytosol] + phosphate [cytosol]. L-carnitine transport via ABC system, encoded by WUC_RS07355 and WUC_RS07345 and WUC_RS07350 and WUC_RS07340.
- cytosine [extracellular space] + H+ [extracellular space] → cytosine [cytosol] + H+ [cytosol]. cytosine transport in via proton symport, encoded by WUC_RS18120.
- ATP [cytosol] + crotonobetaine [extracellular space] + H2O [cytosol] → ADP [cytosol] + crotonobetaine [cytosol] + H+ [cytosol] + phosphate [cytosol]. Crotono-betaine ABC transport, encoded by WUC_RS15485 and WUC_RS15490 and WUC_RS15490.
- L-cysteine [extracellular space] + H+ [extracellular space] ⇌ L-cysteine [cytosol] + H+ [cytosol]. L-cysteine reversible transport via proton symport, no gene assigned.
- ATP [cytosol] + Gemcitabine [extracellular space] + H2O [cytosol] → ADP [cytosol] + Gemcitabine [cytosol] + H+ [cytosol] + phosphate [cytosol]. Gemcitabine (2,2-difluorodeoxycytidine) Purine nucleoside ABC transporter, encoded by 1169245.3.185_22.peg or 1169245.3.186_23.peg or 1169245.3.187_24.peg or 1169245.3.188_25.peg.
- 2,2-Difluorodeoxyuridine [cytosol] → 2,2-Difluorodeoxyuridine [extracellular space]. 2,2-Difluorodeoxyuridine export, encoded by 1169245.3.185_22.peg or 1169245.3.186_23.peg or 1169245.3.187_24.peg or 1169245.3.188_25.peg.
- L-dopa [extracellular space] + Dopamine [cytosol] ⇌ L-dopa [cytosol] + Dopamine [extracellular space]. L-Dopa/Dopamine antiport, encoded by 1169245.3.540.peg.
- L-dopa [extracellular space] + Dopamine [cytosol] + H+ [cytosol] + Sodium [extracellular space] ⇌ L-dopa [cytosol] + Dopamine [extracellular space] + H+ [extracellular space] + Sodium [cytosol]. L-Dopa/Dopamine antiport via Na+ and proton, encoded by 1169245.3.541.peg.
- ATP [cytosol] + 2-deoxy-D-ribose [extracellular space] + H2O [cytosol] → ADP [cytosol] + 2-deoxy-D-ribose [cytosol] + H+ [cytosol] + phosphate [cytosol]. Deoxyribose transport via ABC system, encoded by unknown genes and WUC_RS16685.
- Ethanolamine [extracellular space] + H+ [extracellular space] → Ethanolamine [cytosol] + H+ [cytosol]. Ethanolamine transport in via proton symport, encoded by WUC_RS11140.
- Ethanol [extracellular space] + H+ [extracellular space] ⇌ Ethanol [cytosol] + H+ [cytosol]. ethanol reversible transport via proton symport, no gene assigned.
- 5-Fluorocytosine [extracellular space] ⇌ 5-Fluorocytosine [cytosol]. 5-fluorocytosine transport via Faciliated Diffusion, no gene assigned.
- ATP [cytosol] + Fe2+ [extracellular space] + H2O [cytosol] → ADP [cytosol] + Fe2+ [cytosol] + H+ [cytosol] + phosphate [cytosol]. iron (II) transport via ABC system, encoded by WUC_RS05775.
- ATP [cytosol] + Fe3+ [extracellular space] + H2O [cytosol] → ADP [cytosol] + Fe3+ [cytosol] + H+ [cytosol] + phosphate [cytosol]. iron (III) transport via ABC system (EC 3.6.3.30), no gene assigned.
- ATP [cytosol] + Ferrichrome [extracellular space] + H2O [cytosol] → ADP [cytosol] + Ferrichrome [cytosol] + H+ [cytosol] + phosphate [cytosol]. Ferrichrome transport via ABC module, encoded by (WUC_RS17290 and (WUC_RS17300 or WUC_RS17305) and WUC_RS17295) or unknown genes and WUC_RS04535 and unknown gene).
- ATP [cytosol] + Folate [cytosol] + H2O [cytosol] → ADP [cytosol] + Folate [extracellular space] + H+ [cytosol] + phosphate [cytosol]. Folate Transport by ABCa11, encoded by 1169245.3.823_25.peg.
- Folate [cytosol] → Folate [extracellular space]. Folate secretion, no gene assigned.
- Formate [extracellular space] + H+ [extracellular space] ⇌ Formate [cytosol] + H+ [cytosol]. formate transport in via proton symport, encoded by WUC_RS17235 or WUC_RS10310.
- D-Fructose [extracellular space] + Phosphoenolpyruvate [cytosol] → D-Fructose 1-phosphate [cytosol] + Pyruvate [cytosol]. D-fructose transport via PEP:Pyr PTS, encoded by (WUC_RS10610 or WUC_RS10620 or WUC_RS06715 or WUC_RS14400) and WUC_RS06685 and (WUC_RS10615 or WUC_RS10610 or WUC_RS10620 or WUC_RS14400 or WUC_RS06715) and (WUC_RS14400 or WUC_RS06715 or WUC_RS10620 or WUC_RS10610) and unknown gene.
- D-Fructose [extracellular space] ⇌ D-Fructose [cytosol]. Transport of D-Fructose via Uniport, no gene assigned.
- galactitol [extracellular space] + Phosphoenolpyruvate [cytosol] → Galactitol 1-phosphate [cytosol] + Pyruvate [cytosol]. Galactitol transport via PEP:Pyr PTS, encoded by unknown gene and WUC_RS14445 and WUC_RS14455 and WUC_RS14450 and WUC_RS06685.
- ATP [cytosol] + D-Galactose [extracellular space] + H2O [cytosol] → ADP [cytosol] + D-Galactose [cytosol] + H+ [cytosol] + phosphate [cytosol]. D-galactose transport via ABC system (EC 3.6.3.17), no gene assigned.
- D-Galactose [extracellular space] ⇌ D-Galactose [cytosol]. Galactose Transport (Uniport), no gene assigned.
- D-Glucosamine [extracellular space] + Phosphoenolpyruvate [cytosol] → D-Glucosamine 6-phosphate [cytosol] + Pyruvate [cytosol]. D-glucosamine transport via PEP:Pyr PTS, encoded by unknown gene and WUC_RS06685.
- ATP [cytosol] + gamma-butyrobetaine [extracellular space] + H2O [cytosol] → ADP [cytosol] + gamma-butyrobetaine [cytosol] + H+ [cytosol] + phosphate [cytosol]. gbbtn[c] ABC transport, encoded by WUC_RS15485 and WUC_RS15490 and WUC_RS15490.
- D-gluconate [extracellular space] + H+ [extracellular space] ⇌ D-gluconate [cytosol] + H+ [cytosol]. D-gluconate transport via proton symport, reversible, no gene assigned.
- ATP [cytosol] + D-glucose [extracellular space] + H2O [cytosol] → ADP [cytosol] + D-glucose [cytosol] + H+ [cytosol] + phosphate [cytosol]. D-glucose transport via ABC system (EC 3.6.3.17), encoded by (WUC_RS14180 and WUC_RS14170 and WUC_RS14175) or WUC_RS07705.
- D-glucose [extracellular space] + Phosphoenolpyruvate [cytosol] → D-Glucose 6-phosphate [cytosol] + Pyruvate [cytosol]. D-glucose transport via PEP:Pyr PTS, encoded by (WUC_RS14755 and unknown genes and WUC_RS14755 and WUC_RS06685 and unknown genes or ((WUC_RS07800 or WUC_RS03910) and (WUC_RS03910 or WUC_RS07800)).
- ATP [cytosol] + L-glutamine [extracellular space] + H2O [cytosol] → ADP [cytosol] + L-glutamine [cytosol] + H+ [cytosol] + phosphate [cytosol]. L-glutamine transport via ABC system (EC 3.6.3.21), encoded by 1169245.3.1542_24.peg.
- L-glutamate [extracellular space] + H+ [extracellular space] ⇌ L-glutamate [cytosol] + H+ [cytosol]. L-glutamate transport via proton symport, reversible, encoded by WUC_RS05335.
- ATP [cytosol] + Glycyl-L-asparagine [extracellular space] + H2O [cytosol] → ADP [cytosol] + Glycyl-L-asparagine [cytosol] + H+ [cytosol] + phosphate [cytosol]. Glycyl-L-asparagine transport via ABC system, encoded by (WUC_RS07575 or WUC_RS17385) or (WUC_RS17375 or WUC_RS07565) or (WUC_RS07570 or WUC_RS17390) or (WUC_RS06270 or WUC_RS06275 or WUC_RS07550 or WUC_RS17090 or WUC_RS15875 or WUC_RS07140 or WUC_RS17285 or WUC_RS04145 or WUC_RS08705 or WUC_RS10585 or WUC_RS12230 or WUC_RS17370).
- ATP [cytosol] + Glycyl-L-aspartate [extracellular space] + H2O [cytosol] → ADP [cytosol] + Glycyl-L-aspartate [cytosol] + H+ [cytosol] + phosphate [cytosol]. Glycyl-L-aspartate transport via ABC system, encoded by (WUC_RS07575 or WUC_RS17385) or (WUC_RS17375 or WUC_RS07565) or (WUC_RS17390 or WUC_RS07570) or (WUC_RS10585 or WUC_RS08705 or WUC_RS12230 or WUC_RS17370 or WUC_RS17285 or WUC_RS07140 or WUC_RS04145 or WUC_RS17090 or WUC_RS15875 or WUC_RS06275 or WUC_RS06270 or WUC_RS07550).
- ATP [cytosol] + glycine betaine [extracellular space] + H2O [cytosol] → ADP [cytosol] + glycine betaine [cytosol] + H+ [cytosol] + phosphate [cytosol]. Glycine betaine transport via ABC system, encoded by (WUC_RS15485 and WUC_RS15490 and WUC_RS15490) or WUC_RS06505 or WUC_RS06510 or WUC_RS15485.
- ATP [cytosol] + Gly-Cys [extracellular space] + H2O [cytosol] → ADP [cytosol] + Gly-Cys [cytosol] + H+ [cytosol] + phosphate [cytosol]. Gly-Cys ABC transporter, encoded by (WUC_RS07575 or WUC_RS17385) or (WUC_RS17375 or WUC_RS07565) or (WUC_RS07570 or WUC_RS17390) or (WUC_RS12230 or WUC_RS17370 or WUC_RS10585 or WUC_RS08705 or WUC_RS17285 or WUC_RS07140 or WUC_RS04145 or WUC_RS17090 or WUC_RS15875 or WUC_RS07550 or WUC_RS06275 or WUC_RS06270).
- Glycerol [cytosol] ⇌ Glycerol [extracellular space]. Glycerol Transport via Channel, encoded by WUC_RS12755.
- ATP [cytosol] + Glycyl-L-glutamine [extracellular space] + H2O [cytosol] → ADP [cytosol] + Glycyl-L-glutamine [cytosol] + H+ [cytosol] + phosphate [cytosol]. Glycyl-L-glutamine transport via ABC system, encoded by (WUC_RS07575 or WUC_RS17385) or (WUC_RS07565 or WUC_RS17375) or (WUC_RS17390 or WUC_RS07570) or (WUC_RS07550 or WUC_RS06275 or WUC_RS06270 or WUC_RS15875 or WUC_RS17090 or WUC_RS17285 or WUC_RS04145 or WUC_RS07140 or WUC_RS17370 or WUC_RS12230 or WUC_RS10585 or WUC_RS08705).
- ATP [cytosol] + Glycyl-L-glutamate [extracellular space] + H2O [cytosol] → ADP [cytosol] + Glycyl-L-glutamate [cytosol] + H+ [cytosol] + phosphate [cytosol]. Glycyl-L-glutamate transport via ABC system, encoded by (WUC_RS07575 or WUC_RS17385) or (WUC_RS17375 or WUC_RS07565) or (WUC_RS17390 or WUC_RS07570) or (WUC_RS04145 or WUC_RS17285 or WUC_RS07140 or WUC_RS10585 or WUC_RS08705 or WUC_RS12230 or WUC_RS17370 or WUC_RS06275 or WUC_RS06270 or WUC_RS07550 or WUC_RS17090 or WUC_RS15875).
- Glycylleucine [extracellular space] + H+ [extracellular space] → Glycylleucine [cytosol] + H+ [cytosol]. Transport of Glycylleucine by the Apical Pept1 Amino Acid Transporters, encoded by (WUC_RS17385 or WUC_RS07575) or (WUC_RS17375 or WUC_RS07565) or (WUC_RS17390 or WUC_RS07570) or (WUC_RS12230 or WUC_RS17370 or WUC_RS08705 or WUC_RS10585 or WUC_RS17285 or WUC_RS04145 or WUC_RS07140 or WUC_RS17090 or WUC_RS15875 or WUC_RS07550 or WUC_RS06275 or WUC_RS06270).
- ATP [cytosol] + Glycyl-L-methionine [extracellular space] + H2O [cytosol] → ADP [cytosol] + Glycyl-L-methionine [cytosol] + H+ [cytosol] + phosphate [cytosol]. Glycyl-L-methionine transport via ABC system, encoded by (WUC_RS17385 or WUC_RS07575) or (WUC_RS17375 or WUC_RS07565) or (WUC_RS17390 or WUC_RS07570) or (WUC_RS07140 or WUC_RS17285 or WUC_RS04145 or WUC_RS08705 or WUC_RS10585 or WUC_RS17370 or WUC_RS12230 or WUC_RS06270 or WUC_RS06275 or WUC_RS07550 or WUC_RS15875 or WUC_RS17090).